# Biosynthesis of cofactors - Rhodococcus sp. WMMA185 (part 1 of 2)
KEGG pathway rhw01240
Organism: Rhodococcus sp. WMMA185 (Prokaryotes > Bacteria > Actinomycetota > Rhodococcus)
Genes are placed on KEGG's reference pathway by orthology. The organism may not use every step.
Class: Pathway map

Siroheme biosynthesis, glutamyl-tRNA => siroheme (module M00846, complete in this genome)
(1) L-Glutamyl-tRNA(Glu) => (S)-4-Amino-5-oxopentanoate. L-Glutamyl-tRNA(Glu) + NADPH + H+ <=> (S)-4-Amino-5-oxopentanoate + tRNA(Glu) + NADP+ (R04109, EC 1.2.1.70). Catalysed by glutamyl-tRNA reductase: BFN03_12655.
(2) (S)-4-Amino-5-oxopentanoate => 5-Aminolevulinate. 5-Aminolevulinate <=> (S)-4-Amino-5-oxopentanoate (R02272, EC 5.4.3.8). Catalysed by glutamate-1-semialdehyde 2,1-aminomutase: BFN03_12590.
(3) 5-Aminolevulinate => Porphobilinogen. 2 5-Aminolevulinate <=> Porphobilinogen + 2 H2O (R00036, EC 4.2.1.24). Catalysed by porphobilinogen synthase: BFN03_12640.
(4) Porphobilinogen => Hydroxymethylbilane. 4 Porphobilinogen + H2O <=> Hydroxymethylbilane + 4 Ammonia (R00084, EC 2.5.1.61). Catalysed by hydroxymethylbilane synthase: BFN03_12650.
(5) Hydroxymethylbilane => Uroporphyrinogen III. Hydroxymethylbilane <=> Uroporphyrinogen III + H2O (R03165, EC 4.2.1.75). Catalysed by uroporphyrinogen-III synthase: BFN03_02595; uroporphyrinogen III methyltransferase / synthase: BFN03_12645.
(6) Uroporphyrinogen III => Precorrin 2. 2 S-Adenosyl-L-methionine + Uroporphyrinogen III <=> 2 S-Adenosyl-L-homocysteine + Precorrin 2 (R03194, EC 2.1.1.107). Catalysed by uroporphyrin-III C-methyltransferase / precorrin-2 dehydrogenase / sirohydrochlorin ferrochelatase: BFN03_05925; uroporphyrinogen III methyltransferase / synthase: BFN03_12645.
(7) Precorrin 2 => Sirohydrochlorin. Precorrin 2 + NAD+ <=> Sirohydrochlorin + NADH + H+ (R03947, EC 1.3.1.76). Catalysed by uroporphyrin-III C-methyltransferase / precorrin-2 dehydrogenase / sirohydrochlorin ferrochelatase: BFN03_05925.
(8) Sirohydrochlorin => Siroheme. Siroheme + 2 H+ <=> Fe2+ + Sirohydrochlorin (R02864, EC 4.99.1.4). Catalysed by uroporphyrin-III C-methyltransferase / precorrin-2 dehydrogenase / sirohydrochlorin ferrochelatase: BFN03_05925.

Tetrahydrofolate biosynthesis, GTP => THF (module M00126, complete in this genome)
(1) GTP => Formamidopyrimidine nucleoside triphosphate. GTP + H2O <=> Formamidopyrimidine nucleoside triphosphate (R00428, EC 3.5.4.16). Catalysed by GTP cyclohydrolase IA: BFN03_15675.
(2) Formamidopyrimidine nucleoside triphosphate => 2,5-Diaminopyrimidine nucleoside triphosphate. Formamidopyrimidine nucleoside triphosphate + H2O <=> 2,5-Diaminopyrimidine nucleoside triphosphate + Formate (R05046, EC 3.5.4.16). Catalysed by GTP cyclohydrolase IA: BFN03_15675.
(3) 2,5-Diaminopyrimidine nucleoside triphosphate <=> 2,5-Diamino-6-(5'-triphosphoryl-3',4'-trihydroxy-2'-oxopentyl)-amino-4-oxopyrimidine (R05048, EC 3.5.4.16). Catalysed by GTP cyclohydrolase IA: BFN03_15675.
(4) 2,5-Diamino-6-(5'-triphosphoryl-3',4'-trihydroxy-2'-oxopentyl)-amino-4-oxopyrimidine => 7,8-Dihydroneopterin 3'-triphosphate. 7,8-Dihydroneopterin 3'-triphosphate + H2O <=> 2,5-Diamino-6-(5'-triphosphoryl-3',4'-trihydroxy-2'-oxopentyl)-amino-4-oxopyrimidine (R04639, EC 3.5.4.16). Catalysed by GTP cyclohydrolase IA: BFN03_15675.
(5) 7,8-Dihydroneopterin 3'-triphosphate => Dihydroneopterin phosphate. Reaction R04638. No gene is listed for this step.
(6) Dihydroneopterin phosphate => 7,8-Dihydroneopterin. Reaction R04621. No gene is listed for this step.
* Alternative to steps 5-6: 7,8-Dihydroneopterin 3'-triphosphate => 7,8-Dihydroneopterin. 7,8-Dihydroneopterin 3'-triphosphate + 3 H2O <=> 7,8-Dihydroneopterin + 3 Orthophosphate (R04620, EC 3.1.3.1). Catalysed by alkaline phosphatase D: BFN03_02955, BFN03_03825.
(7) 7,8-Dihydroneopterin => 6-(Hydroxymethyl)-7,8-dihydropterin. 7,8-Dihydroneopterin <=> Glycolaldehyde + 6-(Hydroxymethyl)-7,8-dihydropterin (R03504, EC 4.1.2.25). Catalysed by 7,8-dihydroneopterin aldolase/epimerase/oxygenase: BFN03_15665.
(8) 6-(Hydroxymethyl)-7,8-dihydropterin => 6-Hydroxymethyl-7,8-dihydropterin diphosphate. ATP + 6-(Hydroxymethyl)-7,8-dihydropterin <=> AMP + 6-Hydroxymethyl-7,8-dihydropterin diphosphate (R03503, EC 2.7.6.3). Catalysed by 2-amino-4-hydroxy-6-hydroxymethyldihydropteridine diphosphokinase: BFN03_15660.
(9) From the product of step 7: 6-(Hydroxymethyl)-7,8-dihydropterin => Dihydropteroate. 6-(Hydroxymethyl)-7,8-dihydropterin + 4-Aminobenzoate <=> Dihydropteroate + H2O (R03066, EC 2.5.1.15). Catalysed by dihydropteroate synthase: BFN03_02730, BFN03_15670.
(10) From the product of step 8: 6-Hydroxymethyl-7,8-dihydropterin diphosphate => Dihydropteroate. 6-Hydroxymethyl-7,8-dihydropterin diphosphate + 4-Aminobenzoate <=> Diphosphate + Dihydropteroate (R03067, EC 2.5.1.15). Catalysed by dihydropteroate synthase: BFN03_02730, BFN03_15670.
(11) Dihydropteroate => Dihydrofolate. ATP + Dihydropteroate + L-Glutamate <=> ADP + Orthophosphate + Dihydrofolate (R02237, EC 6.3.2.12, 6.3.2.17). Catalysed by dihydrofolate synthase / folylpolyglutamate synthase: BFN03_10625.
(12) Dihydrofolate <=> Tetrahydrofolate. Tetrahydrofolate + NAD+ <=> Dihydrofolate + NADH + H+ (R00936, EC 1.5.1.3). Catalysed by dihydrofolate reductase: BFN03_13480. Alternatively: Tetrahydrofolate + NADP+ <=> Dihydrofolate + NADPH + H+ (R00939, EC 1.5.1.3). Catalysed by dihydrofolate reductase: BFN03_13480.

Pyrimidine ribonucleotide biosynthesis, UMP => UDP/UTP,CDP/CTP (module M00052, complete in this genome)
(1) UMP <=> UDP. ATP + UMP <=> ADP + UDP (R00158, EC 2.7.4.22). Catalysed by uridylate kinase: BFN03_05790.
(2) UDP <=> UTP. ATP + UDP <=> ADP + UTP (R00156, EC 2.7.4.6). Catalysed by nucleoside-diphosphate kinase: BFN03_10615.
(3) UTP => CTP. ATP + UTP + Ammonia <=> ADP + Orthophosphate + CTP (R00571, EC 6.3.4.2). Catalysed by CTP synthase: BFN03_08745. Alternatively: ATP + UTP + L-Glutamine + H2O <=> ADP + Orthophosphate + CTP + L-Glutamate (R00573, EC 6.3.4.2). Catalysed by CTP synthase: BFN03_08745.
(4) CTP <=> CDP. ATP + CDP <=> ADP + CTP (R00570, EC 2.7.4.6). Catalysed by nucleoside-diphosphate kinase: BFN03_10615.

NAD biosynthesis, aspartate => quinolinate => NAD (module M00115, complete in this genome)
(1) L-Aspartate => Iminoaspartate. L-Aspartate + Oxygen <=> Iminoaspartate + Hydrogen peroxide (R00481, EC 1.4.3.16). Catalysed by L-aspartate oxidase: BFN03_09250.
(2) Iminoaspartate => Quinolinate. Quinolinate + 2 H2O + Orthophosphate <=> Iminoaspartate + Glycerone phosphate (R04292, EC 2.5.1.72). Catalysed by quinolinate synthase: BFN03_09255.
(3) Quinolinate => Nicotinate D-ribonucleotide. Nicotinate D-ribonucleotide + Diphosphate + CO2 <=> Quinolinate + 5-Phospho-alpha-D-ribose 1-diphosphate (R03348, EC 2.4.2.19). Catalysed by nicotinate-nucleotide pyrophosphorylase (carboxylating): BFN03_09245.
(4) Nicotinate D-ribonucleotide => Deamino-NAD+. ATP + Nicotinate D-ribonucleotide <=> Diphosphate + Deamino-NAD+ (R03005, EC 2.7.7.18). Catalysed by nicotinate-nucleotide adenylyltransferase: BFN03_10540.
(5) Deamino-NAD+ => NAD+. ATP + Deamino-NAD+ + Ammonia <=> AMP + Diphosphate + NAD+ (R00189, EC 6.3.1.5). Catalysed by NAD+ synthase: BFN03_05050.

Pantothenate biosynthesis, valine/L-aspartate => pantothenate (module M00119, complete in this genome)
(1) L-Valine <=> 3-Methyl-2-oxobutanoic acid. L-Valine + 2-Oxoglutarate <=> 3-Methyl-2-oxobutanoic acid + L-Glutamate (R01214, EC 2.6.1.42). Catalysed by branched-chain amino acid aminotransferase: BFN03_09935.
(2) 3-Methyl-2-oxobutanoic acid => 2-Dehydropantoate. 5,10-Methylenetetrahydrofolate + 3-Methyl-2-oxobutanoic acid + H2O <=> Tetrahydrofolate + 2-Dehydropantoate (R01226, EC 2.1.2.11). Catalysed by 3-methyl-2-oxobutanoate hydroxymethyltransferase: BFN03_10045.
(3) 2-Dehydropantoate => (R)-Pantoate. (R)-Pantoate + NADP+ <=> 2-Dehydropantoate + NADPH + H+ (R02472, EC 1.1.1.169). Catalysed by 2-dehydropantoate 2-reductase: BFN03_08330.
(4) New starting compound: L-Aspartate => beta-Alanine. L-Aspartate <=> beta-Alanine + CO2 (R00489, EC 4.1.1.11). Catalysed by aspartate 1-decarboxylase: BFN03_15635.
(5) (R)-Pantoate + beta-Alanine => Pantothenate. ATP + (R)-Pantoate + beta-Alanine <=> AMP + Diphosphate + Pantothenate (R02473, EC 6.3.2.1). Catalysed by pantoate--beta-alanine ligase: BFN03_15640.

Coenzyme A biosynthesis, pantothenate => CoA (module M00120, complete in this genome)
(1) Pantothenate => D-4'-Phosphopantothenate. ATP + Pantothenate <=> ADP + D-4'-Phosphopantothenate (R03018, EC 2.7.1.33). Catalysed by type I pantothenate kinase: BFN03_02180; type III pantothenate kinase: BFN03_15630.
(2) D-4'-Phosphopantothenate => (R)-4'-Phosphopantothenoyl-L-cysteine. CTP + D-4'-Phosphopantothenate + L-Cysteine <=> CMP + Diphosphate + (R)-4'-Phosphopantothenoyl-L-cysteine (R04231, EC 6.3.2.5). Catalysed by phosphopantothenoylcysteine decarboxylase / phosphopantothenate---cysteine ligase: BFN03_07350.
(3) (R)-4'-Phosphopantothenoyl-L-cysteine => Pantetheine 4'-phosphate. (R)-4'-Phosphopantothenoyl-L-cysteine <=> Pantetheine 4'-phosphate + CO2 (R03269, EC 4.1.1.36). Catalysed by phosphopantothenoylcysteine decarboxylase / phosphopantothenate---cysteine ligase: BFN03_07350.
(4) Pantetheine 4'-phosphate => Dephospho-CoA. ATP + Pantetheine 4'-phosphate <=> Diphosphate + Dephospho-CoA (R03035, EC 2.7.7.3). Catalysed by pantetheine-phosphate adenylyltransferase: BFN03_05505.
(5) Dephospho-CoA => CoA. ATP + Dephospho-CoA <=> ADP + CoA (R00130, EC 2.7.1.24). Catalysed by dephospho-CoA kinase: BFN03_08965.

Biotin biosynthesis, pimeloyl-ACP/CoA => biotin (module M00123, complete in this genome)
(1) Pimeloyl-[acyl-carrier protein] => 8-Amino-7-oxononanoate. Pimeloyl-[acyl-carrier protein] + L-Alanine <=> 8-Amino-7-oxononanoate + Acyl-carrier protein + CO2 (R10124, EC 2.3.1.47). Catalysed by 8-amino-7-oxononanoate synthase: BFN03_09340.
(2) New starting compound: Pimeloyl-CoA => 8-Amino-7-oxononanoate. Pimeloyl-CoA + L-Alanine <=> 8-Amino-7-oxononanoate + CoA + CO2 (R03210, EC 2.3.1.47). Catalysed by 8-amino-7-oxononanoate synthase: BFN03_09340.
(3) 8-Amino-7-oxononanoate => 7,8-Diaminononanoate. S-Adenosyl-L-methionine + 8-Amino-7-oxononanoate <=> S-Adenosyl-4-methylthio-2-oxobutanoate + 7,8-Diaminononanoate (R03231, EC 2.6.1.62). Catalysed by adenosylmethionine---8-amino-7-oxononanoate aminotransferase: BFN03_09345.
(4) 7,8-Diaminononanoate => Dethiobiotin. ATP + 7,8-Diaminononanoate + CO2 <=> ADP + Orthophosphate + Dethiobiotin (R03182, EC 6.3.3.3). Catalysed by dethiobiotin synthetase: BFN03_09335.
(5) Dethiobiotin => Biotin. Dethiobiotin + Sulfur donor + 2 S-Adenosyl-L-methionine + 2 e- + 2 H+ <=> Biotin + 2 L-Methionine + 2 5'-Deoxyadenosine (R01078, EC 2.8.1.6). Catalysed by biotin synthase: BFN03_09290.

Lipoic acid biosynthesis, plants and bacteria, octanoyl-ACP => dihydrolipoyl-E2/H (module M00881, complete in this genome)
(1) Octanoyl-[acp] => [Lipoyl-carrier protein E2]-N6-octanoyl-L-lysine. Octanoyl-[acp] + Lipoyl-carrier protein E2 <=> [Lipoyl-carrier protein E2]-N6-octanoyl-L-lysine + Acyl-carrier protein (R12427, EC 2.3.1.181). Catalysed by lipoyl(octanoyl) transferase: BFN03_09960.
(2) [Lipoyl-carrier protein E2]-N6-octanoyl-L-lysine => Enzyme N6-(dihydrolipoyl)lysine. [Lipoyl-carrier protein E2]-N6-octanoyl-L-lysine + [Fe-S] cluster scaffold protein carrying a [4Fe-4S]2+ cluster + 2 S-Adenosyl-L-methionine + 2 Reduced [2Fe-2S] ferredoxin + 8 H+ <=> Enzyme N6-(dihydrolipoyl)lysine + [Fe-S] cluster scaffold protein + 2 Hydrogen sulfide + 4 Fe2+ + 2 L-Methionine + 2 5'-Deoxyadenosine + 2 Oxidized [2Fe-2S] ferredoxin (R12423, EC 2.8.1.8). Catalysed by lipoyl synthase: BFN03_09965.
(3) From the substrate of step 1: Octanoyl-[acp] => [Glycine cleavage system H]-N6-octanoyl-L-lysine. Octanoyl-[acp] + Glycine cleavage system H <=> [Glycine cleavage system H]-N6-octanoyl-L-lysine + Acyl-carrier protein (R12428, EC 2.3.1.181). Catalysed by lipoyl(octanoyl) transferase: BFN03_09960.
(4) [Glycine cleavage system H]-N6-octanoyl-L-lysine => Dihydrolipoylprotein. [Glycine cleavage system H]-N6-octanoyl-L-lysine + [Fe-S] cluster scaffold protein carrying a [4Fe-4S]2+ cluster + 2 S-Adenosyl-L-methionine + 2 Reduced [2Fe-2S] ferredoxin + 8 H+ <=> Dihydrolipoylprotein + [Fe-S] cluster scaffold protein + 2 Hydrogen sulfide + 4 Fe2+ + 2 L-Methionine + 2 5'-Deoxyadenosine + 2 Oxidized [2Fe-2S] ferredoxin (R12424, EC 2.8.1.8). Catalysed by lipoyl synthase: BFN03_09965.

Cobalamin biosynthesis, aerobic, uroporphyrinogen III => precorrin 2 => cobyrinate a,c-diamide (module M00925, partly present)
(1) Uroporphyrinogen III => Precorrin 2. Reaction R03194 (BFN03_05925, BFN03_12645), as in step 6 of module M00846.
(2) Precorrin 2 => Precorrin 3A. S-Adenosyl-L-methionine + Precorrin 2 <=> S-Adenosyl-L-homocysteine + Precorrin 3A + H+ (R03948, EC 2.1.1.130). Catalysed by precorrin-2 C20-methyltransferase / precorrin-3B C17-methyltransferase: BFN03_08215.
(3) Precorrin 3A => Precorrin 3B. Precorrin 3A + Oxygen + NADH + H+ <=> Precorrin 3B + NAD+ + H2O (R05217, EC 1.14.13.83). Catalysed by precorrin-3B synthase: BFN03_08205.
(4) Precorrin 3B => Precorrin 4. S-Adenosyl-L-methionine + Precorrin 3B <=> S-Adenosyl-L-homocysteine + Precorrin 4 (R05180, EC 2.1.1.131). Catalysed by precorrin-2 C20-methyltransferase / precorrin-3B C17-methyltransferase: BFN03_08215.
(5) Precorrin 4 => Precorrin 5. S-Adenosyl-L-methionine + Precorrin 4 <=> S-Adenosyl-L-homocysteine + Precorrin 5 (R05181, EC 2.1.1.133). Catalysed by precorrin-4/cobalt-precorrin-4 C11-methyltransferase: BFN03_08255.
(6) Precorrin 5 => Precorrin 6X. Precorrin 6X + Acetate + S-Adenosyl-L-homocysteine <=> Precorrin 5 + S-Adenosyl-L-methionine + H2O (R05219, EC 2.1.1.152). Catalysed by precorrin-6A synthase: BFN03_13470.
(7) Precorrin 6X => Precorrin 6Y. Precorrin 6Y + NADP+ <=> Precorrin 6X + NADPH + H+ (R05150, EC 1.3.1.54). Catalysed by precorrin-6A/cobalt-precorrin-6A reductase: BFN03_08250.
(8) Precorrin 6Y => Precorrin 8X. 2 S-Adenosyl-L-methionine + Precorrin 6Y <=> 2 S-Adenosyl-L-homocysteine + Precorrin 8X + CO2 (R05149, EC 2.1.1.132). Catalysed by precorrin-6B C5,15-methyltransferase / cobalt-precorrin-6B C5,C15-methyltransferase: BFN03_08260.
(9) Precorrin 8X <=> Hydrogenobyrinate (R05177, EC 5.4.99.61). Catalysed by precorrin-8X/cobalt-precorrin-8 methylmutase: cobH (BFN03_08210).
(10) Hydrogenobyrinate => Hydrogenobyrinate a,c diamide. Hydrogenobyrinate + 2 L-Glutamine + 2 ATP + 2 H2O <=> Hydrogenobyrinate a,c diamide + 2 Orthophosphate + 2 L-Glutamate + 2 ADP (R05224, EC 6.3.5.9). Catalysed by cobyrinic acid a,c-diamide synthase: BFN03_05915.
(11) Hydrogenobyrinate a,c diamide => Cob(II)yrinate a,c diamide. Hydrogenobyrinate a,c diamide + Cobalt ion + ATP + H2O <=> Cob(II)yrinate a,c diamide + Orthophosphate + ADP + H+ (R05227, EC 6.6.1.2). Catalysed by cobaltochelatase CobN: BFN03_08200.

Cobalamin biosynthesis, cobyrinate a,c-diamide => cobalamin (module M00122, partly present)
(1) Cob(II)yrinate a,c diamide => Adenosyl cobyrinate a,c diamide. 2 ATP + 2 Cob(II)yrinate a,c diamide + [Reduced NADPH---hemoprotein reductase] <=> 2 Triphosphate + 2 Adenosyl cobyrinate a,c diamide + [Oxidized NADPH---hemoprotein reductase] (R12184, EC 2.5.1.17). Catalysed by cob(I)alamin adenosyltransferase: BFN03_11160; cob(I)alamin adenosyltransferase: BFN03_05910.
(2) Adenosyl cobyrinate a,c diamide => Adenosyl cobyrinate hexaamide. Adenosyl cobyrinate a,c diamide + 4 L-Glutamine + 4 ATP + 4 H2O <=> Adenosyl cobyrinate hexaamide + 4 L-Glutamate + 4 Orthophosphate + 4 ADP (R05225, EC 6.3.5.10). Catalysed by adenosylcobyric acid synthase: BFN03_05870.
(3) Adenosyl cobyrinate hexaamide => Adenosyl cobinamide. ATP + Adenosyl cobyrinate hexaamide + (R)-1-Aminopropan-2-ol <=> ADP + Orthophosphate + Adenosyl cobinamide (R07302, EC 6.3.1.10). Catalysed by adenosylcobinamide-phosphate synthase: BFN03_10140.
(4) Adenosyl cobinamide => Adenosyl cobinamide phosphate. Adenosyl cobinamide + ATP <=> Adenosyl cobinamide phosphate + ADP (R05221, EC 2.7.1.156). Catalysed by adenosylcobinamide kinase / adenosylcobinamide-phosphate guanylyltransferase: BFN03_09920. Alternatively: Adenosyl cobinamide + GTP <=> Adenosyl cobinamide phosphate + GDP (R06558, EC 2.7.1.156). Catalysed by adenosylcobinamide kinase / adenosylcobinamide-phosphate guanylyltransferase: BFN03_09920.
* Alternative to steps 3-4: Adenosyl cobyrinate hexaamide => Adenosyl cobinamide phosphate. Adenosyl cobyrinate hexaamide + D-1-Aminopropan-2-ol O-phosphate + ATP <=> Adenosyl cobinamide phosphate + ADP + Orthophosphate (R06529, EC 6.3.1.10). Catalysed by adenosylcobinamide-phosphate synthase: BFN03_10140.
(5) Adenosyl cobinamide phosphate => Adenosine-GDP-cobinamide. Adenosyl cobinamide phosphate + GTP <=> Adenosine-GDP-cobinamide + Diphosphate (R05222, EC 2.7.7.62). Catalysed by adenosylcobinamide kinase / adenosylcobinamide-phosphate guanylyltransferase: BFN03_09920.
(6) New starting compound: Dimethylbenzimidazole => N1-(5-Phospho-alpha-D-ribosyl)-5,6-dimethylbenzimidazole. Reaction R04148. No gene is listed for this step.
(7) N1-(5-Phospho-alpha-D-ribosyl)-5,6-dimethylbenzimidazole => alpha-Ribazole. N1-(5-Phospho-alpha-D-ribosyl)-5,6-dimethylbenzimidazole + H2O <=> alpha-Ribazole + Orthophosphate (R04594, EC 3.1.3.73). Catalysed by ribonuclease H / adenosylcobalamin/alpha-ribazole phosphatase: BFN03_10105.
(8) Adenosine-GDP-cobinamide + alpha-Ribazole => Cobamide coenzyme. Cobamide coenzyme + GMP <=> Adenosine-GDP-cobinamide + alpha-Ribazole (R05223, EC 2.7.8.26). Catalysed by adenosylcobinamide-GDP ribazoletransferase: BFN03_09930.

Riboflavin biosynthesis, plants and bacteria, GTP => riboflavin/FMN/FAD (module M00125, partly present)
(1) GTP => 2,5-Diamino-6-(5-phospho-D-ribosylamino)pyrimidin-4(3H)-one. GTP + 4 H2O <=> Formate + 2,5-Diamino-6-(5-phospho-D-ribosylamino)pyrimidin-4(3H)-one + 2 Orthophosphate (R00425, EC 3.5.4.25). Catalysed by 3,4-dihydroxy 2-butanone 4-phosphate synthase / GTP cyclohydrolase II: BFN03_07395.
(2) 2,5-Diamino-6-(5-phospho-D-ribosylamino)pyrimidin-4(3H)-one => 5-Amino-6-(5'-phosphoribosylamino)uracil. 2,5-Diamino-6-(5-phospho-D-ribosylamino)pyrimidin-4(3H)-one + H2O <=> 5-Amino-6-(5'-phosphoribosylamino)uracil + Ammonia (R03459, EC 3.5.4.26). Catalysed by diaminohydroxyphosphoribosylaminopyrimidine deaminase / 5-amino-6-(5-phosphoribosylamino)uracil reductase: BFN03_07385.
(3) 5-Amino-6-(5'-phosphoribosylamino)uracil => 5-Amino-6-(5'-phospho-D-ribitylamino)uracil. 5-Amino-6-(5'-phospho-D-ribitylamino)uracil + NADP+ <=> 5-Amino-6-(5'-phosphoribosylamino)uracil + NADPH + H+ (R03458, EC 1.1.1.193). Catalysed by diaminohydroxyphosphoribosylaminopyrimidine deaminase / 5-amino-6-(5-phosphoribosylamino)uracil reductase: BFN03_07385.
(4) 5-Amino-6-(5'-phospho-D-ribitylamino)uracil => 5-Amino-6-(1-D-ribitylamino)uracil. Reaction R07280. No gene is listed for this step.
(5) New starting compound: D-Ribulose 5-phosphate => L-3,4-Dihydroxybutan-2-one 4-phosphate. D-Ribulose 5-phosphate <=> L-3,4-Dihydroxybutan-2-one 4-phosphate + Formate (R07281, EC 4.1.99.12). Catalysed by 3,4-dihydroxy 2-butanone 4-phosphate synthase / GTP cyclohydrolase II: BFN03_07395.
(6) 5-Amino-6-(1-D-ribitylamino)uracil + L-3,4-Dihydroxybutan-2-one 4-phosphate => 6,7-Dimethyl-8-(D-ribityl)lumazine. 5-Amino-6-(1-D-ribitylamino)uracil + L-3,4-Dihydroxybutan-2-one 4-phosphate <=> 6,7-Dimethyl-8-(D-ribityl)lumazine + 2 H2O + Orthophosphate (R04457, EC 2.5.1.78). Catalysed by 6,7-dimethyl-8-ribityllumazine synthase: BFN03_07400.
(7) 6,7-Dimethyl-8-(D-ribityl)lumazine => Riboflavin. 2 6,7-Dimethyl-8-(D-ribityl)lumazine <=> Riboflavin + 5-Amino-6-(1-D-ribitylamino)uracil (R00066, EC 2.5.1.9). Catalysed by riboflavin synthase: BFN03_07390.
(8) Riboflavin => FMN. ATP + Riboflavin <=> ADP + FMN (R00549, EC 2.7.1.26). Catalysed by riboflavin kinase / FMN adenylyltransferase: BFN03_06030.
(9) FMN => FAD. ATP + FMN <=> Diphosphate + FAD (R00161, EC 2.7.7.2). Catalysed by riboflavin kinase / FMN adenylyltransferase: BFN03_06030.

Menaquinone biosynthesis, chorismate (+ polyprenyl-PP) => menaquinol (module M00116, partly present)
(1) Chorismate <=> Isochorismate. Reaction R01717. No gene is listed for this step.
(2) Isochorismate => 2-Succinyl-5-enolpyruvyl-6-hydroxy-3-cyclohexene-1-carboxylate. Isochorismate + 2-Oxoglutarate <=> 2-Succinyl-5-enolpyruvyl-6-hydroxy-3-cyclohexene-1-carboxylate + CO2 (R08165, EC 2.2.1.9). Catalysed by 2-succinyl-5-enolpyruvyl-6-hydroxy-3-cyclohexene-1-carboxylate synthase: BFN03_12405.
(3) 2-Succinyl-5-enolpyruvyl-6-hydroxy-3-cyclohexene-1-carboxylate => (1R,6R)-6-Hydroxy-2-succinylcyclohexa-2,4-diene-1-carboxylate. Reaction R08166. No gene is listed for this step.
(4) (1R,6R)-6-Hydroxy-2-succinylcyclohexa-2,4-diene-1-carboxylate => 2-Succinylbenzoate. 2-Succinylbenzoate + H2O <=> (1R,6R)-6-Hydroxy-2-succinylcyclohexa-2,4-diene-1-carboxylate (R04031, EC 4.2.1.113). Catalysed by o-succinylbenzoate synthase: BFN03_12420.
(5) 2-Succinylbenzoate => 2-Succinylbenzoyl-CoA. ATP + 2-Succinylbenzoate + CoA <=> AMP + Diphosphate + 2-Succinylbenzoyl-CoA (R04030, EC 6.2.1.26). Catalysed by o-succinylbenzoate---CoA ligase: BFN03_12520.
(6) 2-Succinylbenzoyl-CoA => 1,4-Dihydroxy-2-naphthoyl-CoA. 2-Succinylbenzoyl-CoA <=> 1,4-Dihydroxy-2-naphthoyl-CoA + H2O (R07263, EC 4.1.3.36). Catalysed by naphthoate synthase: BFN03_12430.
(7) 1,4-Dihydroxy-2-naphthoyl-CoA => 1,4-Dihydroxy-2-naphthoate. 1,4-Dihydroxy-2-naphthoyl-CoA + H2O <=> 1,4-Dihydroxy-2-naphthoate + CoA (R07262, EC 3.1.2.28). Catalysed by 1,4-dihydroxy-2-naphthoyl-CoA hydrolase: BFN03_07830.
(8) 1,4-Dihydroxy-2-naphthoate + all-trans-Polyprenyl diphosphate => Demethylmenaquinol. all-trans-Polyprenyl diphosphate + 1,4-Dihydroxy-2-naphthoate <=> Demethylmenaquinol + Diphosphate + CO2 (R10757, EC 2.5.1.74). Catalysed by 1,4-dihydroxy-2-naphthoate polyprenyltransferase: BFN03_12525.
